Respiration in Helicobacter pylori Hp P 8b
Subsystem of AGORA2 Helicobacter pylori Hp P 8b, a genome-scale metabolic model of Helicobacter pylori Hp P 8b, version 2.01. It holds 6 reactions and 6 genes.
Reactions are grouped by the subsystem they have in other AGORA2 strains.

1. ATP synthase (four protons for one ATP), periplasmatic (ATPS4pp)
   ADP [cytoplasm] + 4 H+ [periplasm] + phosphate [cytoplasm] => ATP [cytoplasm] + H2O [cytoplasm] + 3 H+ [cytoplasm]

2. cytochrome-c oxidase (2 protons) (CYO1b), EC 1.9.3.1
   2 Ferrocytochrome C + 2 H+ + 0.5 O2 => 2 Ferricytochrome c + H2O  (cytoplasm)
   Genes: AYS22_RS01120 or AYS22_RS01115 or AYS22_RS01110 or AYS22_RS01105

3. Cytochrome oxidase, proton pump (Menaquinol), periplasmatic (CYOmqpp)
   4 H+ [cytoplasm] + Menaquinol 8 [cytoplasm] + 0.5 O2 [cytoplasm] => H2O [cytoplasm] + 4 H+ [periplasm] + Menaquinone 8 [cytoplasm]

4. Fe2 NAD oxidoreductase (FE2DH)
   2 Fe2+ + H+ + NAD+ <=> 2 Fe3+ + NADH  (cytoplasm)
   Genes: AYS22_RS01600

5. flavin reductase (NAD) (FLVRx), EC 1.5.1.36, 1.5.1.41
   H+ + NADH + Riboflavin => NAD+ + Reduced riboflavin  (cytoplasm)
   Genes: AYS22_RS02990

6. NADH dehydrogenase (ubiquinone-8 & 3.5 protons), periplasmatic (NADH6pp)
   4.5 H+ [cytoplasm] + NADH [cytoplasm] + Ubiquinone-8 [cytoplasm] => 3.5 H+ [periplasm] + NAD+ [cytoplasm] + Ubiquinol-8 [cytoplasm]

Genes: AYS22_RS01120, AYS22_RS01115, AYS22_RS01110, AYS22_RS01105, AYS22_RS01600, AYS22_RS02990